AGORA 1.03 Prevotella denticola F0289: Glycine, serine, alanine, and threonine metabolism
Organism: Prevotella denticola F0289
14 reactions and 15 genes.

- L-aspartate(1-) + ATP => 4-Phospho-L-aspartate + ADP in the cytosol. aspartate kinase, irreversible, encoded by 767031.3.peg.1044 or 767031.3.peg.2475.
- L-Aspartate 4-semialdehyde + NADP+ + phosphate <=> 4-Phospho-L-aspartate + H+ + NADPH in the cytosol. aspartate-semialdehyde dehydrogenase (EC 1.2.1.11), encoded by 767031.3.peg.266.
- L-homoserine + NAD+ <=> L-Aspartate 4-semialdehyde + H+ + NADH in the cytosol. homoserine dehydrogenase (NADH), encoded by 767031.3.peg.2475.
- L-homoserine + NADP+ <=> L-Aspartate 4-semialdehyde + H+ + NADPH in the cytosol. homoserine dehydrogenase (NADPH) (EC 1.1.1.3), encoded by 767031.3.peg.2475.
- 3-Phospho-D-glycerate + NAD+ <=> 3-phosphonatooxypyruvate(3-) + H+ + NADH in the cytosol. 3-Phospho-D-glycerateNAD+ 2-oxidoreductase, encoded by 767031.3.peg.1981 or 767031.3.peg.2495.
- 3-phosphonatooxypyruvate(3-) + L-glutamate(1-) => 2-Oxoglutarate + O-Phospho-L-serine in the cytosol. Phosphoserine Transaminase (EC 2.6.1.52), encoded by 767031.3.peg.2496.
- H2O + O-Phospho-L-serine => phosphate + L-serine in the cytosol. Phosphoserine Phosphatase (L-Serine) (EC 3.1.3.3), encoded by 767031.3.peg.836.
- L-serine + 5,6,7,8-Tetrahydrofolate <=> Glycine + H2O + 5,10-Methylenetetrahydrofolate in the cytosol. Glycine Hydroxymethyltransferase, Reversible (EC 2.1.2.1), encoded by 767031.3.peg.1543.
- Glycine + H+ + Lipoylprotein => S-Aminomethyldihydrolipoylprotein + CO2 in the cytosol. glycine-cleavage complex (EC 1.4.4.2), encoded by ((g.3366.peg.1363)) or ((g.3366.peg.1478)).
- S-Aminomethyldihydrolipoylprotein + 5,6,7,8-Tetrahydrofolate => Dihydrolipolprotein + 5,10-Methylenetetrahydrofolate + Ammonium in the cytosol. glycine cleavage complex (EC 2.1.2.10), encoded by (g.3366.peg.1075) and (g.3366.peg.1833).
- Dihydrolipolprotein + NAD+ => H+ + Lipoylprotein + NADH in the cytosol. glycine-cleavage complex (EC 1.8.1.4), encoded by ((g.3366.peg.1359)) or ((g.3366.peg.1075)) or ((g.3366.peg.1075) and (g.3366.peg.1478) and (g.3366.peg.1363)).
- Acetyl-CoA + Glycine <=> L-2-amino-3-oxobutanoic acid + CoA in the cytosol. glycine C-acetyltransferase (EC 2.3.1.29, 2.3.1.37), encoded by 767031.3.peg.861.
- NAD+ + L-threonine => L-2-amino-3-oxobutanoic acid + H+ + NADH in the cytosol. L-threonine dehydrogenase (EC 1.1.1.103), encoded by 767031.3.peg.862.
- L-threonine => 2-Oxobutanoate + Ammonium in the cytosol. L-Threonine Deaminase (EC 4.3.1.19), no gene assigned.

Genes: 767031.3.peg.266, 767031.3.peg.1044, 767031.3.peg.2475, g.3366.peg.1363, g.3366.peg.1478, g.3366.peg.1075, g.3366.peg.1833, g.3366.peg.1359, 767031.3.peg.1543, 767031.3.peg.861, 767031.3.peg.1981, 767031.3.peg.2495, 767031.3.peg.2496, 767031.3.peg.836, 767031.3.peg.862